Pathway: Glycolysis / Gluconeogenesis - Marinobacter sp. MMG032
KEGG pathway mamm00010
Organism: Marinobacter sp. MMG032 (Prokaryotes > Bacteria > other Gammaproteobacteria > Marinobacter)
Projected from a reference pathway through KEGG orthologs, so not all of it need apply to this organism.
Only part of this genome's gene assignments is listed here.
Class: Metabolism > Carbohydrate metabolism

Glycolysis (Embden-Meyerhof pathway), glucose => pyruvate (module M00001, complete in this genome)
(1) alpha-D-Glucose => alpha-D-Glucose 6-phosphate. Reaction R01786 or R02189 or R09085.
(2) alpha-D-Glucose 6-phosphate <=> D-Fructose 6-phosphate (R13199, EC 5.3.1.9). Catalysed by glucose-6-phosphate isomerase: pgi (ABNF92_07705).
(3) D-Fructose 6-phosphate => D-Fructose 1,6-bisphosphate. Reaction R00756 or R05805.
(4) D-Fructose 1,6-bisphosphate <=> Glycerone phosphate + D-Glyceraldehyde 3-phosphate (R01068, EC 4.1.2.13). Catalysed by fructose-bisphosphate aldolase, class II: fba (ABNF92_14715).
(5) Glycerone phosphate <=> D-Glyceraldehyde 3-phosphate. D-Glyceraldehyde 3-phosphate <=> Glycerone phosphate (R01015, EC 5.3.1.1). Catalysed by triosephosphate isomerase (TIM): tpiA (ABNF92_13680).
(6) D-Glyceraldehyde 3-phosphate <=> 3-Phospho-D-glyceroyl phosphate. Reaction R01061 or R01063.
(7) 3-Phospho-D-glyceroyl phosphate <=> 3-Phospho-D-glycerate. Reaction R01512.
(8) 3-Phospho-D-glycerate <=> 2-Phospho-D-glycerate. 2-Phospho-D-glycerate <=> 3-Phospho-D-glycerate (R01518, EC 5.4.2.12). Catalysed by 2,3-bisphosphoglycerate-independent phosphoglycerate mutase: gpmM (ABNF92_14015).
(9) 2-Phospho-D-glycerate <=> Phosphoenolpyruvate. 2-Phospho-D-glycerate <=> Phosphoenolpyruvate + H2O (R00658, EC 4.2.1.11). Catalysed by enolase 1/2/3: eno (ABNF92_03050).
(10) Phosphoenolpyruvate => Pyruvate. ATP + Pyruvate <=> ADP + Phosphoenolpyruvate (R00200, EC 2.7.1.40). Catalysed by pyruvate kinase: pyk (ABNF92_18440).

Pyruvate oxidation, pyruvate => acetyl-CoA (module M00307, complete in this genome)
(1) Pyruvate + Thiamin diphosphate => 2-(alpha-Hydroxyethyl)thiamine diphosphate. Pyruvate + Thiamin diphosphate <=> 2-(alpha-Hydroxyethyl)thiamine diphosphate + CO2 (R00014, EC 1.2.4.1). Catalysed by pyruvate dehydrogenase E1 component: aceE (ABNF92_13805).
(2) 2-(alpha-Hydroxyethyl)thiamine diphosphate + Enzyme N6-(lipoyl)lysine <=> [Dihydrolipoyllysine-residue acetyltransferase] S-acetyldihydrolipoyllysine + Thiamin diphosphate (R03270, EC 1.2.4.1). Catalysed by pyruvate dehydrogenase E1 component: aceE.
(3) [Dihydrolipoyllysine-residue acetyltransferase] S-acetyldihydrolipoyllysine <=> Acetyl-CoA + Enzyme N6-(dihydrolipoyl)lysine. Acetyl-CoA + Enzyme N6-(dihydrolipoyl)lysine <=> CoA + [Dihydrolipoyllysine-residue acetyltransferase] S-acetyldihydrolipoyllysine (R02569, EC 2.3.1.12). Catalysed by pyruvate dehydrogenase E2 component (dihydrolipoyllysine-residue acetyltransferase): aceF (ABNF92_13810).
* Alternative to steps 1-3: Pyruvate => Acetyl-CoA. Pyruvate + CoA + NAD+ <=> Acetyl-CoA + CO2 + NADH + H+ (R00209, EC 1.2.1.104). Catalysed by pyruvate dehydrogenase E1 component: aceE; pyruvate dehydrogenase E2 component (dihydrolipoyllysine-residue acetyltransferase): aceF. Alternatively: 2 Reduced ferredoxin + Acetyl-CoA + CO2 + 2 H+ <=> 2 Oxidized ferredoxin + Pyruvate + CoA (R01196, EC 1.2.7.1). Catalysed by pyruvate-ferredoxin/flavodoxin oxidoreductase: nifJ (ABNF92_12170). Alternatively: Pyruvate + CoA + Oxidized flavodoxin <=> Acetyl-CoA + CO2 + Reduced flavodoxin (R10866, EC 1.2.8.1). Catalysed by pyruvate-ferredoxin/flavodoxin oxidoreductase: nifJ.
(4) Enzyme N6-(dihydrolipoyl)lysine <=> Enzyme N6-(lipoyl)lysine. Reaction R07618.

Further reactions
* alpha-D-Glucose 6-phosphate <=> beta-D-Glucose 6-phosphate (R02739, EC 5.3.1.9). Catalysed by glucose-6-phosphate isomerase: pgi.
* alpha-D-Glucose 6-phosphate <=> beta-D-Fructose 6-phosphate (R02740, EC 5.3.1.9). Catalysed by glucose-6-phosphate isomerase: pgi.
* Pyruvate <=> Phosphoenolpyruvate. ATP + Pyruvate + H2O <=> AMP + Phosphoenolpyruvate + Orthophosphate (R00199, EC 2.7.9.2). Catalysed by pyruvate, water dikinase: ppsA (ABNF92_18145).
* Acetate => Acetyl-CoA. ATP + Acetate + CoA <=> AMP + Diphosphate + Acetyl-CoA (R00235, EC 6.2.1.1). Catalysed by acetyl-CoA synthetase: ABNF92_05025, acs (ABNF92_05525).
* Acetaldehyde <=> Acetate. Acetaldehyde + NAD+ + H2O <=> Acetate + NADH + H+ (R00710, EC 1.2.1.3). Catalysed by aldehyde dehydrogenase (NAD+): ABNF92_09705.

Modules complete in this genome
* Glycolysis, core module involving three-carbon compounds (M00002)
* Glycolysis (Embden-Meyerhof pathway), glucose => pyruvate (M00001)
* Pyruvate oxidation, pyruvate => acetyl-CoA (M00307)
